Starch and sucrose metabolism in an organism or community that the file does not name
Subsystem of ModelinRefCondition_mlthf_c (bgoli/cbmpy-dev), a genome-scale metabolic model of an organism or community that the file does not name. It holds 3 reactions.
The model file names no subsystems; reactions are grouped by the subsystem or pathway that their identifiers have in BiGG, VMH, KEGG or MetaCyc, so a group may be only a fragment of its pathway.

1. glucosylglycerol-phosphate synthase, EC 2.4.1.213
   Glycerol 3-phosphate + ADPglucose -> ADP + H+ + 2-(beta-D-Glucosyl)-sn-glycerol 3-phosphate  (cytosol)

2. glucosylglycerol 3-phosphatase, EC 3.1.3.69
   H2O + 2-(beta-D-Glucosyl)-sn-glycerol 3-phosphate -> Phosphate + 2-(beta-D-Glucosyl)-sn-glycerol  (cytosol)

3. alpha-glucosidase, EC 3.2.1.20
   H2O + Maltose -> 2 D-Glucose  (cytosol)